Andres (Talon-Jost/SynCom): beta-alanine degradation II
Organism: an organism or community that the file does not name
5 reactions and 8 genes.

reaction | equation | compartment | EC | gene rule | PMID
rxn00501_c0: 3-Oxopropanoate:NAD+ oxidoreductase (decarboxylating, CoA-acetylating) | NAD + CoA + 3-Oxopropanoate -> CO2 + NADH + Acetyl-CoA | cytosol | 1.2.1.18 | gnl_DSMZ_unitig_0_quiver_consensus_4062040_4060589 or gnl_DSMZ_unitig_0_quiver_consensus_819213_820655 or gnl_DSMZ_unitig_0_quiver_consensus_839593_841008 | -
rxn00502_c0: 3-Oxopropanoate:NADP+ oxidoreductase (decarboxylating, CoA-acetylating) | NADP + CoA + 3-Oxopropanoate -> CO2 + NADPH + Acetyl-CoA | cytosol | 1.2.1.18 | gnl_DSMZ_unitig_0_quiver_consensus_4062040_4060589 or gnl_DSMZ_unitig_0_quiver_consensus_819213_820655 or gnl_DSMZ_unitig_0_quiver_consensus_839593_841008 | -
rxn00532_c0: 3-oxopropanoate:NADP+ oxidoreductase (CoA-malonylating) | NADP + CoA + 3-Oxopropanoate <-> H+ + NADPH + Malonyl-CoA | cytosol | 1.2.1.18 | gnl_DSMZ_unitig_0_quiver_consensus_4062040_4060589 or gnl_DSMZ_unitig_0_quiver_consensus_819213_820655 or gnl_DSMZ_unitig_0_quiver_consensus_839593_841008 | -
rxn00656_c0: L-Alanine:3-oxopropanoate aminotransferase | L-Alanine + 3-Oxopropanoate <-> Pyruvate + beta-Alanine | cytosol | 2.6.1.18 | gnl_DSMZ_unitig_0_quiver_consensus_3129021_3127720 or gnl_DSMZ_unitig_0_quiver_consensus_3477472_3478737 or gnl_DSMZ_unitig_0_quiver_consensus_4095276_4094029 or gnl_DSMZ_unitig_0_quiver_consensus_6698150_6696843 or gnl_DSMZ_unitig_0_quiver_consensus_817747_819087 | -
rxn02925_c0: L-Alanine:3-oxopropanoate aminotransferase | L-Alanine + 3-Oxo-2-methylpropanoate <-> Pyruvate + L-3-Amino-isobutyrate | cytosol | 2.6.1.18 | gnl_DSMZ_unitig_0_quiver_consensus_3129021_3127720 or gnl_DSMZ_unitig_0_quiver_consensus_3477472_3478737 or gnl_DSMZ_unitig_0_quiver_consensus_4095276_4094029 or gnl_DSMZ_unitig_0_quiver_consensus_6698150_6696843 or gnl_DSMZ_unitig_0_quiver_consensus_817747_819087 | -